Inositol phosphate metabolism in Salmonella enterica subsp enterica serovar Paratyphi A str GXS2268
Subsystem of AGORA2 Salmonella enterica subsp enterica serovar Paratyphi A str GXS2268, a genome-scale metabolic model of Salmonella enterica subsp enterica serovar Paratyphi A str GXS2268, version 2.01. It holds 3 reactions and 1 gene.

reaction | equation | compartment | EC | gene rule | PMID
Myo-Inositol 1-Phosphatase | H2O + 1D-myo-inositol 1-phosphate(2-) => myo-inositol + phosphate | cytosol | 3.1.3.25 | GXSPA_RS08330 | -
Myo-Inositol 3-Phosphatase | H2O + 1D-myo-inositol 3-phosphate(2-) => myo-inositol + phosphate | cytosol | 3.1.3.25 | GXSPA_RS08330 | -
Myo-Inositol 4-Phosphatase | H2O + 1D-myo-inositol 4-phosphate(2-) => myo-inositol + phosphate | cytosol | 3.1.3.25 | GXSPA_RS08330 | -